Pyrimidine metabolism in Streptococcus equi subsp zooepidemicus H70
Subsystem of EMBL GEMs Streptococcus equi subsp zooepidemicus H70, a genome-scale metabolic model of Streptococcus equi subsp zooepidemicus H70. It holds 4 reactions and 4 genes.
The model file names no subsystems; reactions are grouped by the subsystem or pathway that their identifiers have in BiGG, VMH, KEGG or MetaCyc, so a group may be only a fragment of its pathway.

reaction | equation | compartment | EC | gene rule | PMID
DCMP deaminase | DCMP + H+ + H2O <=> DUMP + Ammonium | cytosol | 3.5.4.12 | WP_012678498.1 | -
Pyrimidine-nucleoside phosphorylase (cytosine) | Cytosine + Alpha-D-Ribose 1-phosphate => Cytidine + Phosphate | cytosol | 2.4.2.2 | WP_012678004.1 | -
ITP:cytidine 5'-phosphotransferase | Cytidine + ITP => CMP + H+ + IDP | cytosol | 2.7.1.48 | WP_012515313.1 or WP_012677749.1 | -
Uridine kinase (ITP:Uridine) | ITP + Uridine => H+ + IDP + UMP | cytosol | 2.7.1.48 | WP_012515313.1 or WP_012677749.1 | -

Genes: WP_012678498.1, WP_012515313.1, WP_012677749.1, WP_012678004.1